47715.587 (emmamglass/ProbioticsAndWomensHealth): Peptidoglycan biosynthesis
Organism: Lacticaseibacillus rhamnosus
8 reactions and 8 genes.
The model file names no subsystems; reactions are grouped by the subsystem or pathway that their identifiers have in BiGG, VMH, KEGG or MetaCyc, so a group may be only a fragment of its pathway.
The model names genes by KEGG entries, such as nob:CW736_08810. These are probably homologs, not this organism's own genes.

- Bactoprenyl diphosphate + H2O => Undecaprenylphosphate + Phosphate + 2 H+ in the cytosol. Undecaprenyl-diphosphate phosphohydrolase (EC 3.6.1.27), encoded by nob:CW736_08810 or lrl:LC705_00898 or lrh:LGG_00870.
- UDPMurAc(oyl-L-Ala-D-gamma-Glu-L-Lys-D-Ala-D-Ala) + Undecaprenylphosphate <=> MurAc(oyl-L-Ala-D-gamma-Glu-L-Lys-D-Ala-D-Ala)-diphospho- undecaprenol + UMP in the cytosol. Udpmurac(Oyl-L-Ala-D-Gamma-Glu-L-Lys-D-Ala-D-Ala):Undecaprenyl-Phosphate Phospho-N-Acetylmuramoyl-Pentapeptide-Transferase (EC 2.7.8.13), encoded by lrl:LC705_01299.
- Undecaprenylphosphate + UDP-N-acetylmuramoyl-L-alanyl-D-glutamyl-6-carboxy-L-lysyl-D-alanyl- D-alanine <=> UMP + Undecaprenyl-diphospho-N-acetylmuramoyl-L-alanyl-D-glutamyl-meso-2-6-diaminopimeloyl-D-alanyl-D-alanine in the cytosol. Udp-N-Acetylmuramoyl-L-Alanyl-Gamma-D-Glutamyl-Meso-2,6-Diaminopimeloyl-D-Alanyl-D-Alanine:Undecaprenyl-Phosphate Phospho-N-Acetylmuramoyl-Pentapeptide-Transferase (EC 2.7.8.13), encoded by lrl:LC705_01299.
- Undecaprenyl-diphospho-N-acetylmuramoyl-L-alanyl-D-glutamyl-meso-2-6-diaminopimeloyl-D-alanyl-D-alanine + UDP-N-acetylglucosamine <=> Undecaprenyl-diphospho-N-acetylmuramoyl--N-acetylglucosamine-L-ala-D-glu-meso-2-6-diaminopimeloyl-D-ala-D-ala + UDP in the cytosol. Udp-N-Acetyl-D-Glucosamine:Undecaprenyl-Diphospho-N-Acetylmuramoyl-L-Alanyl-Gamma-D-Glutamyl-Meso-2,6-Diaminopimeloyl-D-Alanyl-D-Alanine 4-Beta-N-Acetylglucosaminlytransferase (EC 2.4.1.227), encoded by lro:LOCK900_1252.
- MurAc(oyl-L-Ala-D-gamma-Glu-L-Lys-D-Ala-D-Ala)-diphospho- undecaprenol + UDP-N-acetylglucosamine <=> Undecaprenyl-diphospho-N-acetylmuramoyl-(N-acetylglucosamine)-L-alanyl-gamma-D-glutamyl-L-lysyl-D-alanyl-D-alanine + UDP in the cytosol. Udp-N-Acetyl-D-Glucosamine:N-Acetyl-Alpha-D-Muramyl(Oyl-L-Ala-Gamma-D-Glu-L-Lys-D-Ala-D-Ala)-Diphosphoundecaprenol 4-Beta-N-Acetylglucosaminlytransferase (EC 2.4.1.227), encoded by lro:LOCK900_1252.
- UDP-N-acetylmuramoyl-L-alanyl-D-glutamyl-L-lysine + ATP + Ala-Ala <=> UDP-N-acetylmuramoyl-L-alanyl-D-glutamyl-L-lysyl-D-alanyl-D-alanine + ADP + Phosphate + H+ in the cytosol. Udp-N-Acetylmuramoyl-L-Alanyl-D-Glutamyl-L-Lysine:Alanyl-D-Alanine Ligase (Adp-Forming) (EC 6.3.2.10), encoded by lrg:LRHM_2436 or efc:EFAU004_00217 or slac:SKTS_14590.
- ATP + L-Lysine + UDP-N-acetylmuramoyl-L-alanyl-D-glutamate => UDP-N-acetylmuramoyl-L-alanyl-gamma-D-glutamyl-L-lysine + ADP + Phosphate + H+ in the cytosol. UDP-N-acetylmuramoyl-L-alanyl-D-glutamate:L-lysine ligase (EC 6.3.2.7), no gene assigned.
- ATP + Ala-Ala + UDP-N-acetylmuramoyl-L-alanyl-gamma-D-glutamyl-L-lysine => UDPMurAc(oyl-L-Ala-D-gamma-Glu-L-Lys-D-Ala-D-Ala) + ADP + Phosphate + H+ in the cytosol. UDP-N-acetylmuramoyl-L-alanyl-D-glutamyl-L-lysine:alanyl-D-alanine (EC 6.3.2.10), no gene assigned.